One subsystem of 28152.31 (emmamglass/ProbioticsAndWomensHealth), a genome-scale metabolic model of Yersinia kristensenii: 11 reactions and 19 genes.
The model file names no subsystems; reactions are grouped by the subsystem or pathway that their identifiers have in BiGG, VMH, KEGG or MetaCyc, so a group may be only a fragment of its pathway.
Gene identifiers with a prefix, such as lok:Loa_02491, appear to be sequence matches in KEGG and can belong to other species.

reaction | equation | compartment | EC | gene rule | PMID
ATP:propanoate adenyltransferase | Propionate + ATP -> Propionyladenylate + PPi | cytosol | 6.2.1.1, 6.2.1.17 | lok:Loa_02491 or yfr:AW19_3585 | -
Propionyladenylate:Coa Propionyltransferase | CoA + Propionyladenylate <-> AMP + H+ + Propionyl-CoA | cytosol | 6.2.1.1, 6.2.1.17 | lok:Loa_02491 or yfr:AW19_3585 | -
Propanoate:CoA ligase (ADP-forming) | Propionate + ATP + CoA <-> ADP + Phosphate + Propionyl-CoA | cytosol | 6.2.1.13 | tag:Tagg_0726 | -
2-Oxobutanoate formate lyase | CoA + 2-Oxobutyrate <-> Formate + Propionyl-CoA | cytosol | 2.3.1.-, 2.3.1.54 | yfr:AW19_1699 or pds:CAY62_10190 or yfr:AW19_3987 | -
PTAALT-RXN | Phosphate + Propionyl-CoA <-> CoA + Propionyl phosphate | cytosol | 2.3.1.-, 2.3.1.222, 2.3.1.8 | rtg:NCTC13098_06494 or yfr:AW19_712 or yfr:AW19_1872 | -
ATP:propanoate phosphotransferase | ATP + Propionate <-> Propionyl phosphate + ADP | cytosol | 2.7.2.1, 2.7.2.15 | yfr:AW19_702 or yfr:AW19_1871 | -
2-Methylisocitrate Dehydratase | cis-2-Methylaconitate + H2O <-> Methylisocitrate | cytosol | 4.2.1.99 | yfr:AW19_4040 | -
Propane-1,2-Diol Hydro-Lyase | (2S)-propane-1,2-diol -> Propanal + H2O | cytosol | 4.2.1.28 | yfr:AW19_717 or ykr:CH54_944 or yfr:AW19_719 | -
Propane-1,3-diol:NAD+ 1-oxidoreductase | NADH + H+ + Propanal <-> Optal + NAD | cytosol | 1.1.1.1, 1.1.1.202 | yfr:AW19_707 or yel:LC20_02023 | -
Glycerone-Phosphate Phosphate-Lyase (Methylglyoxal-Forming) | Glycerone-phosphate -> Phosphate + 2-Oxopropanal | cytosol | 4.2.3.3 | yfr:AW19_1645 | -
R02528 | 2-Oxopropanal + NADPH + H+ <-> Acetol + NADP | cytosol | 1.1.1.- | yfr:AW19_2653 | -

Genes: lok:Loa_02491, yfr:AW19_3585, yfr:AW19_4040, tag:Tagg_0726, yfr:AW19_2653, yfr:AW19_717, ykr:CH54_944, yfr:AW19_719, yfr:AW19_702, yfr:AW19_1871, yfr:AW19_1645, yfr:AW19_1699, pds:CAY62_10190, yfr:AW19_3987, rtg:NCTC13098_06494, yfr:AW19_712, yfr:AW19_1872, yfr:AW19_707, yel:LC20_02023

Subsystem: Propanoate metabolism